One subsystem of 702439.159 (emmamglass/PATHGENN), a genome-scale metabolic model of Prevotella nigrescens F0103: 15 reactions and 10 genes.
The model file names no subsystems; reactions are grouped by the subsystem or pathway that their identifiers have in BiGG, VMH, KEGG or MetaCyc, so a group may be only a fragment of its pathway.
Identifiers like pit:PIN17_A1426 are KEGG genes, often of other species, which seem to stand in for this genome's matching genes.

reaction | equation | compartment | EC | gene rule | PMID
RXN-6321 | 5-Formyltetrahydrofolate + H+ => 5-10-Methenyltetrahydrofolate + H2O | cytosol | 2.1.2.10 | pit:PIN17_A1426 | -
N2-Formyl-N1-(5-phospho-D-ribosyl)glycinamide formyltransferase | N-Formyl-GAR + 2 H+ + Tetrahydrofolate <=> H2O + 5-10-Methenyltetrahydrofolate + GAR | cytosol | 2.1.2.2 | pit:PIN17_A1124 | -
Methenyltetrahydrofolate Cyclohydrolase | H+ + 10-Formyltetrahydrofolate <=> H2O + 5-10-Methenyltetrahydrofolate | cytosol | 3.5.4.9 | pit:PIN17_A1367 | -
Methylenetetrahydrofolate Dehydrogenase (Nadp+) | NADPH + 5-10-Methenyltetrahydrofolate <=> NADP + 5-10-Methylenetetrahydrofolate | cytosol | 1.5.1.5 | pit:PIN17_A1367 | -
5-Formiminotetrahydrofolate ammonia-lyase (cyclizing) | 5-Formiminotetrahydrofolate + 2 H+ <=> NH3 + 5-10-Methenyltetrahydrofolate | cytosol | 4.3.1.4 | pit:PIN17_A1822 | -
5-Formyltetrahydrofolate Cyclo-Ligase | ATP + 5-Formyltetrahydrofolate => ADP + Phosphate + 5-10-Methenyltetrahydrofolate | cytosol | 6.3.3.2 | lpil:LIP_0154 or pit:PIN17_A1311 | -
5-Formyltetrahydrofolate:L-glutamate N-formiminotransferase | L-Glutamate + 5-Formyltetrahydrofolate => N-Formyl-L-glutamate + H+ + Tetrahydrofolate | cytosol | 2.1.2.5 | pit:PIN17_A1822 | -
5,6,7,8-Tetrahydrofolate:Nadp+ Oxidoreductase | Folate + 2 NADPH + 2 H+ <=> 2 NADP + Tetrahydrofolate | cytosol | 1.5.1.3 | pit:PIN17_A1506 | -
5,6,7,8-tetrahydrofolate:NADP+ oxidoreductase | NADP + Tetrahydrofolate <=> NADPH + H+ + Dihydrofolate | cytosol | 1.5.1.3 | pit:PIN17_A1506 | -
Dihydrofolate:NAD+ oxidoreductase | Dihydrofolate + NAD <=> NADH + H+ + Folate | cytosol | 1.5.1.3 | pit:PIN17_A1506 | -
5,6,7,8-Tetrahydrofolate:NAD+ oxidoreductase | 2 NAD + Tetrahydrofolate <=> 2 NADH + 2 H+ + Folate | cytosol | 1.5.1.3 | pit:PIN17_A1506 | -
Dihydrofolate:NADP+ oxidoreductase | NADP + Dihydrofolate <=> NADPH + H+ + Folate | cytosol | 1.5.1.3 | pit:PIN17_A1506 | -
5,6,7,8-Tetrahydrofolate:NAD+ oxidoreductase | NADH + H+ + Dihydrofolate <=> NAD + Tetrahydrofolate | cytosol | 1.5.1.3 | pit:PIN17_A1506 | -
Formate--Tetrahydrofolate Ligase | Formate + ATP + Tetrahydrofolate <=> 10-Formyltetrahydrofolate + ADP + Phosphate | cytosol | 6.3.4.3 | pit:PIN17_A0100 | -
10-Formyltetrahydrofolate:L-methionyl-tRNA N-formyltransferase | L-Methionyl-tRNA + 10-Formyltetrahydrofolate <=> N-Formylmethionyl-tRNA + H+ + Tetrahydrofolate | cytosol | 2.1.2.9 | thef:E1B22_08265 or pit:PIN17_A1564 | -

Subsystem: One carbon pool by folate